Pathway: Nitrogen metabolism - Francisella tularensis subsp. tularensis WY96-3418
KEGG pathway ftw00910
Organism: Francisella tularensis subsp. tularensis WY96-3418 (Prokaryotes > Bacteria > other Gammaproteobacteria > Francisella)
Genes are placed on KEGG's reference pathway by orthology. The organism may not use every step.
Class: Metabolism > Energy metabolism

The biological process of the nitrogen cycle is a complex interplay among different microorganisms catalyzing different reactions, where nitrogen is found in various oxidation states ranging from +5 in nitrate to -3 in ammonia. The core nitrogen cycle involves four reduction pathways and two oxidation pathways. Nitrogen fixation is the process of reducing atmospheric molecular nitrogen to ammonia, a biologically useful reduced form incorporated into amino acids and other vital compounds. The ability of fixing atmospheric nitrogen by the nitrogenase enzyme complex is present in restricted prokaryotes (diazotrophs). The other reduction pathways are assimilatory nitrate reduction and dissimilatory nitrate reduction both for conversion to ammonia, and denitrification. Denitrification is a respiration in which nitrate or nitrite is reduced as a terminal electron acceptor under low oxygen or anoxic conditions, producing gaseous nitrogen compounds (N2, NO and N2O) to the atmosphere. The two oxidation pathways are nitrification and anaerobic ammonium oxidation (anammox). Nitrification is the oxidation of ammonia (NH3) with oxygen into nitrite followed by the oxidation of nitrite into nitrate. The first step is performed by ammonia-oxidizing microorganisms (e.g., Nitrosomonas and Nitrosococcus) and the second step by nitrite-oxidizing microorganisms (e.g., Nitrobacter). Anammox is a biochemical process of oxidizing ammonium (NH4+) into dinitrogen gas (N2) using nitrite as an electron acceptor. It occurs in the anammoxosome, a membrane bound compartment inside the cytoplasm, of anammox bacteria (e.g., Planctomycetes).

## Reactions
Ammonia => L-Glutamine. ATP + L-Glutamate + Ammonia <=> ADP + Orthophosphate + L-Glutamine (R00253, EC 6.3.1.2). Catalysed by glutamine synthetase: FTW_1895.
L-Glutamate <=> Ammonia. L-Glutamate + NADP+ + H2O <=> 2-Oxoglutarate + Ammonia + NADPH + H+ (R00248, EC 1.4.1.4). Catalysed by glutamate dehydrogenase (NADP+): FTW_0766.
CO2 => HCO3-. HCO3- + H+ <=> CO2 + H2O (R10092, EC 4.2.1.1). Catalysed by carbonic anhydrase: cynT (FTW_1137).
